Pathway: Microbial metabolism in diverse environments - Arcobacter defluvii (part 2 of 2)
KEGG pathway adz01120
Organism: Arcobacter defluvii (Prokaryotes > Bacteria > Campylobacterota > Arcobacter)
Genes are placed on KEGG's reference pathway by orthology. The organism may not use every step.

## Further reactions
- 10-Formyltetrahydrofolate <=> 5,10-Methenyltetrahydrofolate. 5,10-Methenyltetrahydrofolate + H2O <=> 10-Formyltetrahydrofolate + H+ (R01655, EC 3.5.4.9). Catalysed by methylenetetrahydrofolate dehydrogenase (NADP+) / methenyltetrahydrofolate cyclohydrolase: folD (ADFLV_0790).
- 5,10-Methenyltetrahydrofolate <=> 5,10-Methylenetetrahydrofolate. 5,10-Methylenetetrahydrofolate + NADP+ <=> 5,10-Methenyltetrahydrofolate + NADPH (R01220, EC 1.5.1.5). Catalysed by methylenetetrahydrofolate dehydrogenase (NADP+) / methenyltetrahydrofolate cyclohydrolase: folD.
- (2R)-3-Sulfolactate <=> 3-Sulfopyruvate. (2R)-3-Sulfolactate + NAD+ <=> 3-Sulfopyruvate + NADH + H+ (R07136, EC 1.1.1.37). Catalysed by malate dehydrogenase: mdh1, mdh2.
- Oxaloacetate <=> Phosphoenolpyruvate. ATP + Oxaloacetate <=> ADP + Phosphoenolpyruvate + CO2 (R00341, EC 4.1.1.49). Catalysed by phosphoenolpyruvate carboxykinase (ATP): pckA (ADFLV_1589).
- (S)-Malate <=> Pyruvate + CO2. (S)-Malate + NADP+ <=> Pyruvate + CO2 + NADPH + H+ (R00216, EC 1.1.1.40). Catalysed by malate dehydrogenase (oxaloacetate-decarboxylating)(NADP+): maeA (ADFLV_1472).
- Thiosulfate <=> Tetrathionate. 2 Thiosulfate + 2 Ferricytochrome c <=> Tetrathionate + 2 Ferrocytochrome c (R00029, EC 1.8.2.2). Catalysed by thiosulfate dehydrogenase: ADFLV_1080.
- Thiosulfate <=> Sulfate. Thiosulfate + 5 H2O + 8 Ferricytochrome c <=> 2 Sulfate + 8 Ferrocytochrome c + 10 H+ (R10151). Catalysed by L-cysteine S-thiosulfotransferase: soxA (ADFLV_0705); L-cysteine S-thiosulfotransferase: soxX (ADFLV_0702); S-sulfosulfanyl-L-cysteine sulfohydrolase: soxB (ADFLV_0707); sulfane dehydrogenase subunit SoxC: soxC (ADFLV_0700); sulfur-oxidizing protein SoxY: soxY (ADFLV_0703); sulfur-oxidizing protein SoxZ: soxZ (ADFLV_0704); S-disulfanyl-L-cysteine oxidoreductase SoxD: soxD (ADFLV_0701).
- Hydrogen sulfide <=> Sulfur. Hydrogen sulfide + 2 Ferricytochrome c <=> Sulfur + 2 Ferrocytochrome c + 2 H+ (R09499, EC 1.8.2.3). Catalysed by sulfide dehydrogenase [flavocytochrome c] flavoprotein chain: ADFLV_2036; cytochrome subunit of sulfide dehydrogenase: ADFLV_2035.
- Acetaldehyde <=> Acetate. Acetaldehyde + NADP+ + H2O <=> Acetate + NADPH + H+ (R00711, EC 1.2.1.-). Catalysed by aldehyde dehydrogenase: aldB (ADFLV_0517).
- Acetylene <=> Ethylene. Acetylene + Reduced ferredoxin + 2 H+ + ATP + H2O <=> Ethylene + Oxidized ferredoxin + ADP + Orthophosphate (R05496, EC 1.18.6.1). Catalysed by nitrogenase molybdenum-iron protein alpha chain: nifD (ADFLV_0044); nitrogenase iron protein NifH: nifH (ADFLV_0046); nitrogenase molybdenum-iron protein beta chain: nifK (ADFLV_0043).
- Glycolate <=> Glyoxylate. Glycolate + Oxygen <=> Glyoxylate + Hydrogen peroxide (R00475, EC 1.1.3.15). Catalysed by glycolate dehydrogenase FAD-linked subunit: ADFLV_2453; glycolate dehydrogenase iron-sulfur subunit: ADFLV_1648.
- Glycolate <=> Glyoxylate. Glycolate + Acceptor <=> Glyoxylate + Reduced acceptor (R00476, EC 1.1.99.14). Catalysed by glycolate dehydrogenase FAD-linked subunit: ADFLV_2453; glycolate dehydrogenase iron-sulfur subunit: ADFLV_1648.
- (S)-Malate <=> Glyoxylate. (S)-Malate + CoA <=> Acetyl-CoA + H2O + Glyoxylate (R00472, EC 2.3.3.9). Catalysed by malate synthase: glcB (ADFLV_0979).
- Pyruvate <=> Phosphoenolpyruvate. ATP + Pyruvate <=> ADP + Phosphoenolpyruvate (R00200, EC 2.7.1.40). Catalysed by pyruvate kinase: pykF (ADFLV_0407).
- Pyruvate <=> Acetyl-CoA. Pyruvate + CoA + NAD+ <=> Acetyl-CoA + CO2 + NADH + H+ (R00209, EC 1.2.1.104). Catalysed by pyruvate dehydrogenase E1 component: aceE (ADFLV_1735); dihydrolipoyl dehydrogenase: lpdA (ADFLV_1737); pyruvate dehydrogenase E2 component (dihydrolipoyllysine-residue acetyltransferase): aceF (ADFLV_1736).
- L-Glutamate <=> L-Glutamine. 2 L-Glutamate + NADP+ <=> L-Glutamine + 2-Oxoglutarate + NADPH + H+ (R00114, EC 1.4.1.13). Catalysed by glutamate synthase (NADPH) large chain: gltB; glutamate synthase (NADPH) small chain: gltD.
- L-Glutamate <=> 2-Oxoglutarate. L-Glutamate + NAD+ + H2O <=> 2-Oxoglutarate + Ammonia + NADH + H+ (R00243, EC 1.4.1.2). Catalysed by glutamate dehydrogenase: gdh2 (ADFLV_2089).
- 2-Oxoglutarate <=> Succinyl-CoA. 2-Oxoglutarate + CoA + NAD+ <=> Succinyl-CoA + CO2 + NADH + H+ (R08549, EC 1.2.1.105). Catalysed by dihydrolipoyl dehydrogenase: lpdA.
- L-Glutamate <=> L-Glutamyl-tRNA(Glu). tRNA(Glu) + L-Glutamate + ATP <=> L-Glutamyl-tRNA(Glu) + Diphosphate + AMP (R05578, EC 6.1.1.17). Catalysed by glutamyl-tRNA synthetase: gltX2 (ADFLV_0145), gltX1 (ADFLV_1575).
- L-Glutamyl-tRNA(Glu) <=> (S)-4-Amino-5-oxopentanoate. L-Glutamyl-tRNA(Glu) + NADPH + H+ <=> (S)-4-Amino-5-oxopentanoate + tRNA(Glu) + NADP+ (R04109, EC 1.2.1.70). Catalysed by glutamyl-tRNA reductase: hemA (ADFLV_0528).
- (S)-4-Amino-5-oxopentanoate <=> 5-Aminolevulinate. 5-Aminolevulinate <=> (S)-4-Amino-5-oxopentanoate (R02272, EC 5.4.3.8). Catalysed by glutamate-1-semialdehyde 2,1-aminomutase: hemL (ADFLV_1877).
- 5-Aminolevulinate <=> Porphobilinogen. 2 5-Aminolevulinate <=> Porphobilinogen + 2 H2O (R00036, EC 4.2.1.24). Catalysed by porphobilinogen synthase: hemB (ADFLV_1621).
- Porphobilinogen <=> Hydroxymethylbilane. 4 Porphobilinogen + H2O <=> Hydroxymethylbilane + 4 Ammonia (R00084, EC 2.5.1.61). Catalysed by hydroxymethylbilane synthase: hemC (ADFLV_0431).
- Hydroxymethylbilane <=> Uroporphyrinogen III. Hydroxymethylbilane <=> Uroporphyrinogen III + H2O (R03165, EC 4.2.1.75). Catalysed by uroporphyrinogen-III synthase: hemD (ADFLV_1547).
- Uroporphyrinogen III <=> Precorrin 2. 2 S-Adenosyl-L-methionine + Uroporphyrinogen III <=> 2 S-Adenosyl-L-homocysteine + Precorrin 2 (R03194, EC 2.1.1.107). Catalysed by uroporphyrin-III C-methyltransferase: cysG1 (ADFLV_0502), cysG2 (ADFLV_1399).
- 3-Phospho-D-glycerate <=> 3-Phosphonooxypyruvate. 3-Phospho-D-glycerate + NAD+ <=> 3-Phosphonooxypyruvate + NADH + H+ (R01513, EC 1.1.1.95). Catalysed by D-3-phosphoglycerate dehydrogenase / 2-oxoglutarate reductase: serA (ADFLV_2672).
- D-Ribose 5-phosphate <=> 5-Phospho-alpha-D-ribose 1-diphosphate. ATP + D-Ribose 5-phosphate <=> AMP + 5-Phospho-alpha-D-ribose 1-diphosphate (R01049, EC 2.7.6.1). Catalysed by ribose-phosphate pyrophosphokinase: prs (ADFLV_0629).
- Glutaconyl-1-CoA <=> Crotonoyl-CoA. Glutaconyl-1-CoA <=> Crotonoyl-CoA + CO2 (R03028, EC 1.3.8.6, 7.2.4.5). Catalysed by carboxybiotin decarboxylase: oadB1 (ADFLV_0302), oadB2 (ADFLV_1588).
- L-Serine <=> O-Acetyl-L-serine. L-Serine + Acetyl-CoA <=> O-Acetyl-L-serine + CoA (R00586, EC 2.3.1.30). Catalysed by serine O-acetyltransferase: cysE (ADFLV_1177).
- Hydrogen sulfide + O-Acetyl-L-serine <=> Acetate + L-Cysteine. O-Acetyl-L-serine + Hydrogen sulfide <=> L-Cysteine + Acetate (R00897, EC 2.5.1.47). Catalysed by cysteine synthase: cysK (ADFLV_2961).
- L-Serine <=> 5,10-Methylenetetrahydromethanopterin. L-Serine + 5,6,7,8-Tetrahydromethanopterin <=> 5,10-Methylenetetrahydromethanopterin + Glycine + H2O (R09099, EC 2.1.2.1). Catalysed by glycine hydroxymethyltransferase: glyA1, glyA2, glyA3.
- 2-Phospho-D-glycerate <=> 3-Phospho-D-glycerate (R01518, EC 5.4.2.12). Catalysed by 2,3-bisphosphoglycerate-independent phosphoglycerate mutase: pgm (ADFLV_2594).
- alpha-D-Glucose 6-phosphate <=> beta-D-Fructose 6-phosphate (R02740, EC 5.3.1.9). Catalysed by glucose-6-phosphate isomerase: pgi.
- 4-Hydroxybenzoate <=> Phenol. 4-Hydroxybenzoate <=> Phenol + CO2 (R01238, EC 4.1.1.61). Catalysed by flavin prenyltransferase: ubiX (ADFLV_1182).
- 2,3-Dihydroxytoluene <=> 2-Hydroxy-6-keto-2,4-heptadienoate. 2,3-Dihydroxytoluene + Oxygen <=> 2-Hydroxy-6-keto-2,4-heptadienoate (R04089, EC 1.13.11.2). Catalysed by catechol 2,3-dioxygenase: dmpB.
- Methylamine <=> Formaldehyde. Methylamine + H2O + 2 Amicyanin <=> Formaldehyde + Ammonia + 2 Reduced amicyanin + 2 H+ (R00606, EC 1.4.9.1). Catalysed by quinohemoprotein amine dehydrogenase: ADFLV_0614, ADFLV_1358.
- Toluene <=> o-Cresol. Toluene + Oxygen + NADH + H+ <=> o-Cresol + NAD+ + H2O (R03560, EC 1.14.13.243). Catalysed by phenol/toluene 2-monooxygenase (NADH) P3/A3: dmpN; phenol/toluene 2-monooxygenase (NADH) P1/A1: dmpL; phenol/toluene 2-monooxygenase (NADH) P2/A2: dmpM; phenol/toluene 2-monooxygenase (NADH) P4/A4: dmpO; phenol/toluene 2-monooxygenase (NADH) P5/A5: dmpP; phenol/toluene 2-monooxygenase (NADH) P0/A0: dmpK.
- o-Cresol <=> 2,3-Dihydroxytoluene. o-Cresol + Oxygen + NADH + H+ <=> 2,3-Dihydroxytoluene + NAD+ + H2O (R03608, EC 1.14.13.243). Catalysed by phenol/toluene 2-monooxygenase (NADH) P3/A3: dmpN; phenol/toluene 2-monooxygenase (NADH) P1/A1: dmpL; phenol/toluene 2-monooxygenase (NADH) P2/A2: dmpM; phenol/toluene 2-monooxygenase (NADH) P4/A4: dmpO; phenol/toluene 2-monooxygenase (NADH) P5/A5: dmpP; phenol/toluene 2-monooxygenase (NADH) P0/A0: dmpK.
- L-Aspartate 4-semialdehyde <=> (2S,4S)-4-Hydroxy-2,3,4,5-tetrahydrodipicolinate. L-Aspartate 4-semialdehyde + Pyruvate <=> (2S,4S)-4-Hydroxy-2,3,4,5-tetrahydrodipicolinate + H2O (R10147, EC 4.3.3.7). Catalysed by 4-hydroxy-tetrahydrodipicolinate synthase: dapA (ADFLV_1044).
- Ectoine <=> 5-Hydroxyectoine. Ectoine + 2-Oxoglutarate + Oxygen <=> 5-Hydroxyectoine + Succinate + CO2 (R08050, EC 1.14.11.55). Catalysed by ectoine hydroxylase: ectD (ADFLV_2193).
- 3-Hydroxypimeloyl-CoA <=> 3-Oxopimeloyl-CoA. 3-Hydroxypimeloyl-CoA + NAD+ <=> 3-Oxopimeloyl-CoA + NADH + H+ (R05305, EC 1.1.1.35). Catalysed by 3-hydroxyacyl-CoA dehydrogenase / enoyl-CoA hydratase / 3-hydroxybutyryl-CoA epimerase: fadJ.
- 3-Oxopimeloyl-CoA <=> Glutaryl-CoA. 3-Oxopimeloyl-CoA + CoA <=> Glutaryl-CoA + Acetyl-CoA (R05586, EC 2.3.1.16). Catalysed by acetyl-CoA acyltransferase: fadI.
- Xanthine <=> Urate. Xanthine + NAD+ + H2O <=> Urate + NADH + H+ (R02103, EC 1.17.1.4). Catalysed by xanthine dehydrogenase small subunit: xdeA (ADFLV_0980); xanthine dehydrogenase large subunit: xdeB (ADFLV_0981).
- 5-Hydroxyisourate <=> 5-Hydroxy-2-oxo-4-ureido-2,5-dihydro-1H-imidazole-5-carboxylate. 5-Hydroxyisourate + H2O <=> 5-Hydroxy-2-oxo-4-ureido-2,5-dihydro-1H-imidazole-5-carboxylate (R06601, EC 3.5.2.17). Catalysed by 5-hydroxyisourate hydrolase: pucM (ADFLV_0975).
- (S)-Allantoin <=> Allantoate. (S)-Allantoin + H2O <=> Allantoate (R02425, EC 3.5.2.5). Catalysed by allantoinase: puuE (ADFLV_0970).
- Allantoate <=> (S)-Ureidoglycolate + Urea. Allantoate + H2O <=> (S)-Ureidoglycolate + Urea (R02422, EC 3.5.3.4). Catalysed by allantoicase: puuF (ADFLV_0972).
- Urea <=> HCO3- + Ammonia. Urea + 2 H2O <=> HCO3- + 2 Ammonia (R13420, EC 3.5.1.5). Catalysed by urease subunit alpha: ureB (ADFLV_0984); urease subunit gamma/beta: ureA (ADFLV_0983).
- Ammonia <=> L-Glutamine. ATP + L-Glutamate + Ammonia <=> ADP + Orthophosphate + L-Glutamine (R00253, EC 6.3.1.2). Catalysed by glutamine synthetase: glnA (ADFLV_2597).
- 3'-Phosphoadenylyl sulfate <=> Adenylyl sulfate. 3'-Phosphoadenylyl sulfate + H2O <=> Adenylyl sulfate + Orthophosphate (R00508, EC 3.1.3.7). Catalysed by bifunctional oligoribonuclease and PAP phosphatase NrnA: nrnA (ADFLV_2683).
- O-Succinyl-L-homoserine + Hydrogen sulfide <=> L-Homocysteine + Succinate (R01288, EC 2.5.1.48). Catalysed by cystathionine gamma-synthase: ADFLV_2280.
- Hydrogen sulfide <=> Polysulfide. n Hydrogen sulfide + n Quinone <=> Polysulfide + n Hydroquinone (R10152, EC 1.8.5.4). Catalysed by sulfide:quinone oxidoreductase: ADFLV_0261.
- Nitrogen <=> Ammonia. 16 ATP + Nitrogen + 8 Reduced ferredoxin + 8 H+ + 16 H2O <=> 16 Orthophosphate + 16 ADP + 8 Oxidized ferredoxin + 2 Ammonia + Hydrogen (R05185, EC 1.18.6.1). Catalysed by nitrogenase molybdenum-iron protein alpha chain: nifD; nitrogenase iron protein NifH: nifH; nitrogenase molybdenum-iron protein beta chain: nifK.
- Thiosulfate <=> Sulfite. Thiosulfate + Cyanide ion <=> Sulfite + Thiocyanate (R01931, EC 2.8.1.1). Catalysed by thiosulfate/3-mercaptopyruvate sulfurtransferase: ADFLV_1207.
- Parapyruvate <=> Pyruvate. Parapyruvate <=> 2 Pyruvate (R00008, EC 4.1.3.17). Catalysed by 4-hydroxy-4-methyl-2-oxoglutarate aldolase: ADFLV_1500.
- D-Glucose 1-phosphate <=> UDP-glucose. UTP + D-Glucose 1-phosphate <=> Diphosphate + UDP-glucose (R00289, EC 2.7.7.9). Catalysed by UTP--glucose-1-phosphate uridylyltransferase: galU (ADFLV_1002).
- 4-Carboxy-4-hydroxy-2-oxoadipate <=> Pyruvate + Oxaloacetate. 4-Carboxy-4-hydroxy-2-oxoadipate <=> Oxaloacetate + Pyruvate (R00350, EC 4.1.3.17). Catalysed by 4-hydroxy-4-methyl-2-oxoglutarate aldolase: ADFLV_1500.
- O-Phospho-L-serine <=> L-Serine. O-Phospho-L-serine + H2O <=> L-Serine + Orthophosphate (R00582, EC 3.1.3.3). Catalysed by phosphoserine phosphatase: serB (ADFLV_0371).
- D-Fructose 1-phosphate <=> Glycerone phosphate. D-Fructose 1-phosphate <=> Glycerone phosphate + D-Glyceraldehyde (R02568, EC 4.1.2.13). Catalysed by fructose-bisphosphate aldolase, class II: fbaA.
- D-Glucose 1-phosphate <=> alpha-D-Glucose 6-phosphate (R00959, EC 5.4.2.2). Catalysed by phosphomannomutase / phosphoglucomutase: ADFLV_1003, ADFLV_2332.
- Butanal <=> Butanoyl-CoA. Butanal + CoA + NAD+ <=> Butanoyl-CoA + NADH + H+ (R01172, EC 1.2.1.10, 1.2.1.87). Catalysed by acetaldehyde/propanal dehydrogenase: dmpF.
- Pyridoxamine <=> Pyridoxal. Pyridoxamine + H2O + Oxygen <=> Pyridoxal + Ammonia + Hydrogen peroxide (R01710, EC 1.4.3.5). Catalysed by pyridoxamine 5'-phosphate oxidase: pdxH (ADFLV_2055).
- Pyridoxine <=> Pyridoxal. Pyridoxine + Oxygen <=> Pyridoxal + Hydrogen peroxide (R01711, EC 1.4.3.5). Catalysed by pyridoxamine 5'-phosphate oxidase: pdxH.
- L-Homoserine <=> O-Phospho-L-homoserine. ATP + L-Homoserine <=> ADP + O-Phospho-L-homoserine (R01771, EC 2.7.1.39). Catalysed by homoserine kinase: thrB (ADFLV_2679).
- O-Phospho-L-homoserine <=> L-Threonine. O-Phospho-L-homoserine + H2O <=> L-Threonine + Orthophosphate (R01466, EC 4.2.3.1). Catalysed by threonine synthase: thrC (ADFLV_2651).
- L-Homoserine <=> L-Aspartate 4-semialdehyde. L-Homoserine + NAD+ <=> L-Aspartate 4-semialdehyde + NADH + H+ (R01773, EC 1.1.1.3). Catalysed by homoserine dehydrogenase: hom (ADFLV_0158).
- L-Homoserine <=> L-Aspartate 4-semialdehyde. L-Homoserine + NADP+ <=> L-Aspartate 4-semialdehyde + NADPH + H+ (R01775, EC 1.1.1.3). Catalysed by homoserine dehydrogenase: hom.
- L-Homoserine <=> O-Succinyl-L-homoserine. Succinyl-CoA + L-Homoserine <=> CoA + O-Succinyl-L-homoserine (R01777, EC 2.3.1.46). Catalysed by homoserine O-acetyltransferase/O-succinyltransferase: metX (ADFLV_1228).
- N-Succinyl-LL-2,6-diaminoheptanedioate <=> LL-2,6-Diaminoheptanedioate. N-Succinyl-LL-2,6-diaminoheptanedioate + H2O <=> Succinate + LL-2,6-Diaminoheptanedioate (R02734, EC 3.5.1.18). Catalysed by succinyl-diaminopimelate desuccinylase: dapE (ADFLV_1753).
- LL-2,6-Diaminoheptanedioate <=> meso-2,6-Diaminoheptanedioate (R02735, EC 5.1.1.7). Catalysed by diaminopimelate epimerase: dapF (ADFLV_0184).
- meso-2,6-Diaminoheptanedioate <=> L-Lysine. meso-2,6-Diaminoheptanedioate <=> L-Lysine + CO2 (R00451, EC 4.1.1.20). Catalysed by diaminopimelate decarboxylase: lysA (ADFLV_2730).
- L-Fuculose 1-phosphate <=> (S)-Lactaldehyde + Glycerone phosphate. L-Fuculose 1-phosphate <=> Glycerone phosphate + (S)-Lactaldehyde (R02262, EC 4.1.2.17). Catalysed by L-fuculose-phosphate aldolase: ADFLV_1376.
- D-Allose 6-phosphate <=> D-Allulose 6-phosphate (R09030, EC 5.3.1.6). Catalysed by ribose 5-phosphate isomerase B: rpiB.
- 7-Methyl-3-oxo-6-octenoyl-CoA <=> 5-Methylhex-4-enoyl-CoA + Acetyl-CoA. 7-Methyl-3-oxo-6-octenoyl-CoA + CoA <=> 5-Methylhex-4-enoyl-CoA + Acetyl-CoA (R08091, EC 2.3.1.16). Catalysed by acetyl-CoA acyltransferase: fadI.
- (2E)-5-Methylhexa-2,4-dienoyl-CoA <=> 3-Hydroxy-5-methylhex-4-enoyl-CoA. (2E)-5-Methylhexa-2,4-dienoyl-CoA + H2O <=> 3-Hydroxy-5-methylhex-4-enoyl-CoA (R08093, EC 4.2.1.17). Catalysed by 3-hydroxyacyl-CoA dehydrogenase / enoyl-CoA hydratase / 3-hydroxybutyryl-CoA epimerase: fadJ.
- 3-Hydroxy-5-methylhex-4-enoyl-CoA <=> 5-Methyl-3-oxo-4-hexenoyl-CoA. 3-Hydroxy-5-methylhex-4-enoyl-CoA + NAD+ <=> 5-Methyl-3-oxo-4-hexenoyl-CoA + NADH + H+ (R08094, EC 1.1.1.35). Catalysed by 3-hydroxyacyl-CoA dehydrogenase / enoyl-CoA hydratase / 3-hydroxybutyryl-CoA epimerase: fadJ.
- 5-Methyl-3-oxo-4-hexenoyl-CoA <=> 3-Methylcrotonyl-CoA. 5-Methyl-3-oxo-4-hexenoyl-CoA + CoA <=> 3-Methylcrotonyl-CoA + Acetyl-CoA (R08095, EC 2.3.1.16). Catalysed by acetyl-CoA acyltransferase: fadI.
- 2,3,4,5-Tetrahydrodipicolinate <=> (2S,4S)-4-Hydroxy-2,3,4,5-tetrahydrodipicolinate. 2,3,4,5-Tetrahydrodipicolinate + NAD+ + H2O <=> (2S,4S)-4-Hydroxy-2,3,4,5-tetrahydrodipicolinate + NADH + H+ (R04198, EC 1.17.1.8). Catalysed by 4-hydroxy-tetrahydrodipicolinate reductase: dapB (ADFLV_2711).
- 2,3,4,5-Tetrahydrodipicolinate <=> (2S,4S)-4-Hydroxy-2,3,4,5-tetrahydrodipicolinate. 2,3,4,5-Tetrahydrodipicolinate + NADP+ + H2O <=> (2S,4S)-4-Hydroxy-2,3,4,5-tetrahydrodipicolinate + NADPH + H+ (R04199, EC 1.17.1.8). Catalysed by 4-hydroxy-tetrahydrodipicolinate reductase: dapB.
- 2,3,4,5-Tetrahydrodipicolinate <=> N-Succinyl-2-L-amino-6-oxoheptanedioate. Succinyl-CoA + 2,3,4,5-Tetrahydrodipicolinate + H2O <=> CoA + N-Succinyl-2-L-amino-6-oxoheptanedioate (R04365, EC 2.3.1.117). Catalysed by 2,3,4,5-tetrahydropyridine-2,6-dicarboxylate N-succinyltransferase: dapD (ADFLV_1890).
- N-Succinyl-LL-2,6-diaminoheptanedioate <=> N-Succinyl-2-L-amino-6-oxoheptanedioate. N-Succinyl-LL-2,6-diaminoheptanedioate + 2-Oxoglutarate <=> N-Succinyl-2-L-amino-6-oxoheptanedioate + L-Glutamate (R04475, EC 2.6.1.17). Catalysed by acetylornithine/N-succinyldiaminopimelate aminotransferase: argD (ADFLV_0409), argDII (ADFLV_2015).
- 3-Sulfocatechol <=> 2-Hydroxymuconate. 3-Sulfocatechol + Oxygen + H2O <=> 2-Hydroxymuconate + Sulfite (R07795, EC 1.13.11.2). Catalysed by catechol 2,3-dioxygenase: dmpB.
- 3-Vinylcatechol <=> 2-Hydroxy-6-oxoocta-2,4,7-trienoate. 3-Vinylcatechol + Oxygen <=> 2-Hydroxy-6-oxoocta-2,4,7-trienoate (R05404, EC 1.13.11.2). Catalysed by catechol 2,3-dioxygenase: dmpB.
- 2-Hydroxy-6-oxoocta-2,4,7-trienoate <=> 2-Hydroxy-2,4-pentadienoate + Acrylic acid. 2-Hydroxy-6-oxoocta-2,4,7-trienoate + H2O <=> 2-Hydroxy-2,4-pentadienoate + Acrylic acid (R05362, EC 3.7.1.9). Catalysed by 2-hydroxymuconate-semialdehyde hydrolase: bphD.
- Benzoylacetyl-CoA <=> Benzoyl-CoA. Benzoylacetyl-CoA + CoA <=> Benzoyl-CoA + Acetyl-CoA (R05506, EC 2.3.1.16). Catalysed by acetyl-CoA acyltransferase: fadI.
- 4-Chlorocatechol <=> 5-Chloro-2-hydroxymuconic semialdehyde. 4-Chlorocatechol + Oxygen <=> 5-Chloro-2-hydroxymuconic semialdehyde (R05406, EC 1.13.11.2). Catalysed by catechol 2,3-dioxygenase: dmpB.
- Urea-1-carboxylate <=> CO2. Urea-1-carboxylate + H2O <=> 2 CO2 + 2 Ammonia (R00005, EC 3.5.1.54). Catalysed by allophanate hydrolase: ADFLV_1911.
- 2,4-Diamino-6-nitrotoluene <=> 2,4-Diamino-6-hydroxylaminotoluene (R08034, EC 1.12.99.6, 1.2.7.1). Catalysed by pyruvate ferredoxin oxidoreductase alpha subunit: porA; pyruvate ferredoxin oxidoreductase beta subunit: porB; pyruvate ferredoxin oxidoreductase delta subunit: porD; pyruvate ferredoxin oxidoreductase gamma subunit: porG; uptake hydrogenase small subunit: ADFLV_1951.
- Oxamate <=> Ammonia + Oxalate. Oxamate + H2O <=> Oxalate + Ammonia (R11617, EC 3.5.1.126). Catalysed by oxamate amidohydrolase: ggt (ADFLV_0956).
- 3,24-Dioxocholest-4-en-26-oyl-CoA <=> 3-Oxochol-4-en-24-oyl-CoA. 3,24-Dioxocholest-4-en-26-oyl-CoA + CoA <=> 3-Oxochol-4-en-24-oyl-CoA + Propanoyl-CoA (R13467, EC 2.3.1.16). Catalysed by acetyl-CoA acyltransferase: fadI.
- 3,22-Dioxochol-4-en-24-oyl-CoA <=> 3-Oxopregnene-20-carboxyl-CoA. 3,22-Dioxochol-4-en-24-oyl-CoA + CoA <=> 3-Oxopregnene-20-carboxyl-CoA + Acetyl-CoA (R13471, EC 2.3.1.16). Catalysed by acetyl-CoA acyltransferase: fadI.
- 3-[(3aS,4S,5R,7aS)-5-Hydroxy-7a-methyl-1-oxooctahydro-1H-inden-4-yl]-3-oxopropanoyl-CoA <=> (3aS,4S,5R,7aS)-5-Hydroxy-7a-methyl-1-oxooctahydro-1H-indene-4-carboxyl-CoA + Acetyl-CoA. 3-[(3aS,4S,5R,7aS)-5-Hydroxy-7a-methyl-1-oxooctahydro-1H-inden-4-yl]-3-oxopropanoyl-CoA + CoA <=> (3aS,4S,5R,7aS)-5-Hydroxy-7a-methyl-1-oxooctahydro-1H-indene-4-carboxyl-CoA + Acetyl-CoA (R13479, EC 2.3.1.16). Catalysed by acetyl-CoA acyltransferase: fadI.
- 9-Carboxy-6-methyl-3,7-dioxononanoyl-CoA <=> 7-Carboxy-4-methyl-5-oxoheptanoyl-CoA. 9-Carboxy-6-methyl-3,7-dioxononanoyl-CoA + CoA <=> 7-Carboxy-4-methyl-5-oxoheptanoyl-CoA + Acetyl-CoA (R13483, EC 2.3.1.16). Catalysed by acetyl-CoA acyltransferase: fadI.
- Guanidine <=> Carboxyguanidine. ATP + Guanidine + HCO3- <=> ADP + Orthophosphate + Carboxyguanidine (R13626, EC 6.3.4.26). Catalysed by urea/guanidine carboxylase: ucaA (ADFLV_1912).
- Carboxyguanidine <=> Urea-1-carboxylate. Carboxyguanidine + H2O <=> Urea-1-carboxylate + Ammonia (R13628, EC 3.5.1.140). Catalysed by carboxyguanidine deiminase: ucaC (ADFLV_1914); carboxyguanidine deiminase: ucaB (ADFLV_1913).

## Modules complete in this genome
- Ectoine biosynthesis, aspartate => ectoine (M00033)
- Pentose phosphate pathway, non-oxidative phase, fructose-6P => ribose-5P (M00007)
- Benzene degradation, benzene => catechol (M00548)
- Assimilatory nitrate reduction, nitrate => ammonia (M00531)
- Sulfur oxidation, SOX system, thiosulfate => sulfate (M00595)
- Catechol meta-cleavage, catechol => acetyl-CoA / 4-methylcatechol => propanoyl-CoA (M00569)
- Phosphate acetyltransferase-acetate kinase pathway, acetyl-CoA => acetate (M00579)
- Nitrogen fixation, nitrogen => ammonia (M00175)
- Sulfide oxidation, sulfide => sulfur (M00985)
